One subsystem of combined_model_with_databases_subs (diCenzo-Lab/011_2023_Soybean_FBA), a genome-scale metabolic model of an organism or community that the file does not name: 4 reactions and 16 genes.

1. Shoot R N-ACETYLTRANSFER-RXN p
   Shoot_MNXM21 + Shoot_MNXM89557 -> Shoot_MNXM12 + Shoot_MNXM1 + Shoot_MNXM730  (compartment p)
   Genes: Shoot_GN7V-51446 or Shoot_GN7V-61709 or Shoot_GN7V-55757 or Shoot_GN7V-60143 or Shoot_GN7V-53967 or Shoot_GN7V-41618 or Shoot_GN7V-55969 or Shoot_GN7V-66797

2. Shoot R N-ACETYLGLUTPREDUCT-RXN p
   Shoot_MNXM1384 + Shoot_MNXM1 + Shoot_MNXM6 -> Shoot_MNXM1062 + Shoot_MNXM5 + Shoot_MNXM9  (compartment p)
   Genes: Shoot_GN7V-64592 or Shoot_GN7V-65611 or Shoot_GN7V-51427 or Shoot_GN7V-51493

3. Shoot R ACETYLORNTRANSAM-RXN p
   Shoot_MNXM1062 + Shoot_MNXM89557 -> Shoot_MNXM20 + Shoot_MNXM817  (compartment p)
   Genes: Shoot_GN7V-47035 or Shoot_GN7V-53419

4. Shoot R ACETYLGLUTKIN-RXN p
   Shoot_MNXM3 + Shoot_MNXM730 -> Shoot_MNXM1384 + Shoot_MNXM7  (compartment p)
   Genes: Shoot_GN7V-44718 or Shoot_GN7V-50905

Subsystem: Arginine biosynthesis rn01100 Metabolic pathways rn01110 Biosynthesis of secondary metabolites rn01210 2-Oxocarboxylic acid metabolism rn01230 Biosynthesis of amino acids MODULE M00028 Ornithine biosynthesis, glutamate => ornithine M00845 Arginine biosynthesis, glutamate => acetylcitrulline => arginine